Pathway: Aminoacyl-tRNA biosynthesis - Synechococcus sp. JA-3-3Ab
KEGG pathway cya00970
Organism: Synechococcus sp. JA-3-3Ab (Prokaryotes > Bacteria > Cyanobacteriota > Synechococcus)
Genes are placed on KEGG's reference pathway by orthology. The organism may not use every step.
Class: Genetic Information Processing > Translation

[Reactions]
* L-Tyrosine => L-Tyrosyl-tRNA(Tyr). ATP + L-Tyrosine + tRNA(Tyr) <=> AMP + Diphosphate + L-Tyrosyl-tRNA(Tyr) (R02918, EC 6.1.1.1). Catalysed by tyrosyl-tRNA synthetase: tyrS (CYA_2096).
* L-Alanine => L-Alanyl-tRNA. ATP + L-Alanine + tRNA(Ala) <=> AMP + Diphosphate + L-Alanyl-tRNA (R03038, EC 6.1.1.7). Catalysed by alanyl-tRNA synthetase: alaS (CYA_1881).
* L-Arginine => L-Arginyl-tRNA(Arg). ATP + L-Arginine + tRNA(Arg) <=> AMP + Diphosphate + L-Arginyl-tRNA(Arg) (R03646, EC 6.1.1.19). Catalysed by arginyl-tRNA synthetase: argS (CYA_2732).
* L-Asparaginyl-tRNA(Asn) => L-Aspartyl-tRNA(Asn). L-Asparaginyl-tRNA(Asn) + L-Glutamate + Orthophosphate + ADP <=> L-Aspartyl-tRNA(Asn) + L-Glutamine + ATP + H2O (R04212, EC 6.3.5.6). Catalysed by aspartyl-tRNA(Asn)/glutamyl-tRNA(Gln) amidotransferase subunit A: gatA (CYA_1419); aspartyl-tRNA(Asn)/glutamyl-tRNA(Gln) amidotransferase subunit B: gatB (CYA_0359); aspartyl-tRNA(Asn)/glutamyl-tRNA(Gln) amidotransferase subunit C: gatC (CYA_1343).
* L-Cysteine => L-Cysteinyl-tRNA(Cys). ATP + L-Cysteine + tRNA(Cys) <=> AMP + Diphosphate + L-Cysteinyl-tRNA(Cys) (R03650, EC 6.1.1.16). Catalysed by cysteinyl-tRNA synthetase: cysS (CYA_1896).
* Glutaminyl-tRNA => L-Glutamyl-tRNA(Gln). Glutaminyl-tRNA + L-Glutamate + Orthophosphate + ADP <=> L-Glutamyl-tRNA(Gln) + L-Glutamine + ATP + H2O (R03905, EC 6.3.5.7). Catalysed by aspartyl-tRNA(Asn)/glutamyl-tRNA(Gln) amidotransferase subunit A: gatA; aspartyl-tRNA(Asn)/glutamyl-tRNA(Gln) amidotransferase subunit B: gatB; aspartyl-tRNA(Asn)/glutamyl-tRNA(Gln) amidotransferase subunit C: gatC.
* Glycine => Glycyl-tRNA(Gly). ATP + Glycine + tRNA(Gly) <=> AMP + Diphosphate + Glycyl-tRNA(Gly) (R03654, EC 6.1.1.14). Catalysed by glycyl-tRNA synthetase alpha chain: glyQ (CYA_0584); glycyl-tRNA synthetase beta chain: glyS (CYA_2862).
* L-Histidine => L-Histidyl-tRNA(His). ATP + L-Histidine + tRNA(His) <=> AMP + Diphosphate + L-Histidyl-tRNA(His) (R03655, EC 6.1.1.21). Catalysed by histidyl-tRNA synthetase: hisS (CYA_2495).
* L-Isoleucine => L-Isoleucyl-tRNA(Ile). ATP + L-Isoleucine + tRNA(Ile) <=> AMP + Diphosphate + L-Isoleucyl-tRNA(Ile) (R03656, EC 6.1.1.5). Catalysed by isoleucyl-tRNA synthetase: ileS (CYA_1703).
* L-Leucine => L-Leucyl-tRNA. ATP + L-Leucine + tRNA(Leu) <=> AMP + Diphosphate + L-Leucyl-tRNA (R03657, EC 6.1.1.4). Catalysed by leucyl-tRNA synthetase: leuS (CYA_1256).
* L-Lysine => L-Lysyl-tRNA. ATP + L-Lysine + tRNA(Lys) <=> AMP + Diphosphate + L-Lysyl-tRNA (R03658, EC 6.1.1.6). Catalysed by lysyl-tRNA synthetase, class II: lysS (CYA_0333).
* L-Methionine => L-Methionyl-tRNA. ATP + L-Methionine + tRNA(Met) <=> AMP + Diphosphate + L-Methionyl-tRNA (R03659, EC 6.1.1.10). Catalysed by methionyl-tRNA synthetase: metG (CYA_1398).
* L-Methionyl-tRNA + 10-Formyltetrahydrofolate <=> Tetrahydrofolate + N-Formylmethionyl-tRNA (R03940, EC 2.1.2.9). Catalysed by methionyl-tRNA formyltransferase: fmt (CYA_1691).
* L-Phenylalanine => L-Phenylalanyl-tRNA(Phe). ATP + L-Phenylalanine + tRNA(Phe) <=> AMP + Diphosphate + L-Phenylalanyl-tRNA(Phe) (R03660, EC 6.1.1.20). Catalysed by phenylalanyl-tRNA synthetase alpha chain: pheS (CYA_2045); phenylalanyl-tRNA synthetase beta chain: pheT (CYA_0309).
* L-Proline => L-Prolyl-tRNA(Pro). ATP + L-Proline + tRNA(Pro) <=> AMP + Diphosphate + L-Prolyl-tRNA(Pro) (R03661, EC 6.1.1.15). Catalysed by prolyl-tRNA synthetase: proS (CYA_2339).
* L-Serine => L-Seryl-tRNA(Ser). ATP + L-Serine + tRNA(Ser) <=> AMP + Diphosphate + L-Seryl-tRNA(Ser) (R03662, EC 6.1.1.11). Catalysed by seryl-tRNA synthetase: serS (CYA_0247).
* L-Threonine => L-Threonyl-tRNA(Thr). ATP + L-Threonine + tRNA(Thr) <=> AMP + Diphosphate + L-Threonyl-tRNA(Thr) (R03663, EC 6.1.1.3). Catalysed by threonyl-tRNA synthetase: thrS (CYA_2433).
* L-Tryptophan => L-Tryptophanyl-tRNA(Trp). ATP + L-Tryptophan + tRNA(Trp) <=> AMP + Diphosphate + L-Tryptophanyl-tRNA(Trp) (R03664, EC 6.1.1.2). Catalysed by tryptophanyl-tRNA synthetase: trpS (CYA_1340).
* L-Valine => L-Valyl-tRNA(Val). ATP + L-Valine + tRNA(Val) <=> AMP + Diphosphate + L-Valyl-tRNA(Val) (R03665, EC 6.1.1.9). Catalysed by valyl-tRNA synthetase: valS (CYA_0512).
* L-Aspartate => L-Aspartyl-tRNA(Asp). tRNA(Asp) + L-Aspartate + ATP <=> L-Aspartyl-tRNA(Asp) + Diphosphate + AMP (R05577, EC 6.1.1.12). Catalysed by aspartyl-tRNA synthetase: aspS (CYA_1681).
* L-Glutamate => L-Glutamyl-tRNA(Glu). tRNA(Glu) + L-Glutamate + ATP <=> L-Glutamyl-tRNA(Glu) + Diphosphate + AMP (R05578, EC 6.1.1.17). Catalysed by glutamyl-tRNA synthetase: gltX (CYA_2715).
* L-Serine => L-Seryl-tRNA(Sec). ATP + L-Serine + tRNA(Sec) <=> AMP + Diphosphate + L-Seryl-tRNA(Sec) (R08218, EC 6.1.1.11). Catalysed by seryl-tRNA synthetase: serS.

[Other genes on the map]
* CYA_1422: tRNA-Ala [K14218]
* CYA_1087: tRNA-Ala [K14218]
* CYA_2309: tRNA-Ala [K14218]
* CYA_1464: tRNA-Ala [K14218]
* CYA_0823: tRNA-Arg [K14219]
* CYA_0655: tRNA-Arg [K14219]
* CYA_0168: tRNA-Arg [K14219]
* CYA_1348: tRNA-Arg [K14219]
* CYA_0250: tRNA-Asn [K14220]
* CYA_1884: tRNA-Asp [K14221]
* CYA_1596: tRNA-Cys [K14222]
* CYA_2677: tRNA-Gln [K14223]
* CYA_1191: tRNA-Glu [K14224]
* CYA_2770: tRNA-Gly [K14225]
* CYA_0670: tRNA-Gly [K14225]
* CYA_0351: tRNA-Gly [K14225]
* CYA_1790: tRNA-His [K14226]
* CYA_1088: tRNA-Ile [K14227]
* CYA_2308: tRNA-Ile [K14227]
* CYA_1815: tRNA-Leu [K14228]
* CYA_1853: tRNA-Leu [K14228]
* CYA_0755: tRNA-Leu [K14228]
* CYA_2840: tRNA-Leu [K14228]
* CYA_1207: tRNA-Leu [K14228]
* CYA_2268: tRNA-Leu [K14228]
* CYA_1018: tRNA-Lys [K14229]
* CYA_1344: tRNA-Lys [K14229]
* CYA_0980: tRNA-Met [K14230]
* CYA_0033: tRNA-Met [K14230]
* CYA_0451: tRNA-Met [K14230]
* CYA_1330: tRNA-Phe [K14231]
* CYA_1972: tRNA-Pro [K14232]
* CYA_1352: tRNA-Pro [K14232]
* CYA_1637: tRNA-Pro [K14232]
* CYA_2847: tRNA-Ser [K14233]
* CYA_2244: tRNA-Ser [K14233]
* CYA_1198: tRNA-Ser [K14233]
* CYA_1952: tRNA-Ser [K14233]
* CYA_2490: pseudogene [K14233]
* CYA_2397: tRNA-Thr [K14234]
* CYA_2898: tRNA-Thr [K14234]
* CYA_2745: tRNA-Thr [K14234]
* CYA_1618: tRNA-Trp [K14235]
* CYA_2896: tRNA-Tyr [K14236]
* CYA_2303: tRNA-Val [K14237]
* CYA_1410: tRNA-Val [K14237]
* CYA_2287: tRNA-Val [K14237]
